Cholesterol metabolism in Saccharomyces cerevisiae S288C
Subsystem of The Consensus Genome-Scale Metabolic Model of Yeast (kaistsystemsbiology/MEResource), a genome-scale metabolic model of Saccharomyces cerevisiae S288C. It holds 8 reactions and 8 genes.
The model file names no subsystems; reactions are grouped by the subsystem or pathway that their identifiers have in BiGG, VMH, KEGG or MetaCyc, so a group may be only a fragment of its pathway.

reaction | equation | compartment | EC | gene rule | PMID
r_0237: C-3 sterol keto reductase (zymosterol) | H+ + NADPH + zymosterol intermediate 2 -> NADP(+) + zymosterol | cytoplasm | 1.1.1.270 | ERG27 | -
r_0239: C-4 methyl sterol oxidase | H+ + NADPH + oxygen + zymosterol intermediate 1a -> 2 H2O + NADP(+) + zymosterol intermediate 1b | cytoplasm | 1.14.13.72 | ERG25 | -
r_0317: cytochrome P450 lanosterol 14-alpha-demethylase (NADP) | 2 H+ + lanosterol + 3 NADPH + 3 oxygen -> 4,4-dimethyl-5alpha-cholesta-8,14,24-trien-3beta-ol + formate + 4 H2O + 3 NADP(+) | cytoplasm | 1.14.13.70, 1.6.2.4 | ERG11 and NCP1 | 10622712
r_0373: farnesyltranstransferase | farnesyl diphosphate + isopentenyl diphosphate -> geranylgeranyl diphosphate + diphosphate | cytoplasm | 2.5.1.-, 2.5.1.1, 2.5.1.10, 2.5.1.29 | BTS1 | 7665600
r_0559: hydroxymethylglutaryl CoA synthase | acetoacetyl-CoA + acetyl-CoA + H2O -> 3-hydroxy-3-methylglutaryl-CoA + CoA + H+ | cytoplasm | 2.3.3.10 | ERG13 | -
r_0560: hydroxymethylglutaryl CoA synthase | acetoacetyl-CoA + acetyl-CoA + H2O -> 3-hydroxy-3-methylglutaryl-CoA + CoA + H+ | mitochondrion | 2.3.3.10 | ERG13 | -
r_1011: squalene epoxidase (NADP) | H+ + NADPH + oxygen + squalene -> (S)-2,3-epoxysqualene + H2O + NADP(+) | endoplasmic reticulum | 1.14.14.17 | ERG1 | 10622712
r_2283: acetyl-CoA C-acyltransferase (acetyl-CoA) | CoA + acetoacetyl-CoA -> 2 acetyl-CoA | peroxisome | 2.3.1.16 | POT1 | 12697341